# Biosynthesis of cofactors - Vibrio astriarenae (part 2 of 2)
KEGG pathway vas01240
Organism: Vibrio astriarenae (Prokaryotes > Bacteria > other Gammaproteobacteria > Vibrio)
Projected from a reference pathway through KEGG orthologs, so not all of it need apply to this organism.

## Pyridoxal phosphate biosynthesis, erythrose-4P => pyridoxal-P (module M00124, complete in this genome)
6) 3-Amino-2-oxopropyl phosphate => Pyridoxine phosphate. 3-Amino-2-oxopropyl phosphate + 1-Deoxy-D-xylulose 5-phosphate <=> Pyridoxine phosphate + Orthophosphate + 2 H2O (R05838, EC 2.6.99.2). Catalysed by pyridoxine 5-phosphate synthase: pdxJ (GT360_02600).
7) Pyridoxine phosphate => Pyridoxal phosphate. Pyridoxine phosphate + Oxygen <=> Hydrogen peroxide + Pyridoxal phosphate (R00278, EC 1.4.3.5). Catalysed by pyridoxamine 5'-phosphate oxidase: pdxH (GT360_20560).

## De novo pyrimidine biosynthesis, glutamine (+ PRPP) => UMP (module M00051, complete in this genome)
1) L-Glutamine => Carbamoyl phosphate. 2 ATP + L-Glutamine + HCO3- + H2O <=> 2 ADP + Orthophosphate + L-Glutamate + Carbamoyl phosphate (R00575, EC 6.3.5.5). Catalysed by carbamoyl-phosphate synthase large subunit: carB (GT360_02910); carbamoyl-phosphate synthase small subunit: carA (GT360_02905).
2) Carbamoyl phosphate => N-Carbamoyl-L-aspartate. Carbamoyl phosphate + L-Aspartate <=> Orthophosphate + N-Carbamoyl-L-aspartate (R01397, EC 2.1.3.2). Catalysed by aspartate carbamoyltransferase catalytic subunit: pyrB (GT360_02320); aspartate carbamoyltransferase regulatory subunit: GT360_02315.
3) N-Carbamoyl-L-aspartate => (S)-Dihydroorotate. (S)-Dihydroorotate + H2O <=> N-Carbamoyl-L-aspartate (R01993, EC 3.5.2.3). Catalysed by dihydroorotase: pyrC (GT360_17350).
4) (S)-Dihydroorotate => Orotate. (S)-Dihydroorotate + Quinone <=> Orotate + Hydroquinone (R01868, EC 1.3.5.2). Catalysed by dihydroorotate dehydrogenase: pyrD (GT360_07120).
5) Orotate + 5-Phospho-alpha-D-ribose 1-diphosphate => Orotidine 5'-phosphate. Orotidine 5'-phosphate + Diphosphate <=> Orotate + 5-Phospho-alpha-D-ribose 1-diphosphate (R01870, EC 2.4.2.10). Catalysed by orotate phosphoribosyltransferase: pyrE (GT360_01085).
6) Orotidine 5'-phosphate => UMP. Orotidine 5'-phosphate <=> UMP + CO2 (R00965, EC 4.1.1.23). Catalysed by orotidine-5'-phosphate decarboxylase: pyrF (GT360_19765).

## Pyrimidine ribonucleotide biosynthesis, UMP => UDP/UTP,CDP/CTP (module M00052, complete in this genome)
1) UMP <=> UDP. ATP + UMP <=> ADP + UDP (R00158, EC 2.7.4.22). Catalysed by uridylate kinase: pyrH (GT360_10900).
2) UDP <=> UTP. ATP + UDP <=> ADP + UTP (R00156, EC 2.7.4.6). Catalysed by nucleoside-diphosphate kinase: GT360_03190.
3) UTP => CTP. ATP + UTP + Ammonia <=> ADP + Orthophosphate + CTP (R00571, EC 6.3.4.2). Catalysed by CTP synthase: GT360_02630. Alternatively: ATP + UTP + L-Glutamine + H2O <=> ADP + Orthophosphate + CTP + L-Glutamate (R00573, EC 6.3.4.2). Catalysed by CTP synthase: GT360_02630.
4) CTP <=> CDP. ATP + CDP <=> ADP + CTP (R00570, EC 2.7.4.6). Catalysed by nucleoside-diphosphate kinase: GT360_03190.

## NAD biosynthesis, aspartate => quinolinate => NAD (module M00115, complete in this genome)
1) L-Aspartate => Iminoaspartate. L-Aspartate + Oxygen <=> Iminoaspartate + Hydrogen peroxide (R00481, EC 1.4.3.16). Catalysed by L-aspartate oxidase: nadB (GT360_02550).
2) Iminoaspartate => Quinolinate. Quinolinate + 2 H2O + Orthophosphate <=> Iminoaspartate + Glycerone phosphate (R04292, EC 2.5.1.72). Catalysed by quinolinate synthase: nadA (GT360_18885).
3) Quinolinate => Nicotinate D-ribonucleotide. Nicotinate D-ribonucleotide + Diphosphate + CO2 <=> Quinolinate + 5-Phospho-alpha-D-ribose 1-diphosphate (R03348, EC 2.4.2.19). Catalysed by nicotinate-nucleotide pyrophosphorylase (carboxylating): nadC (GT360_12140).
4) Nicotinate D-ribonucleotide => Deamino-NAD+. ATP + Nicotinate D-ribonucleotide <=> Diphosphate + Deamino-NAD+ (R03005, EC 2.7.7.18). Catalysed by nicotinate-nucleotide adenylyltransferase: GT360_20930.
5) Deamino-NAD+ => NAD+. ATP + Deamino-NAD+ + Ammonia <=> AMP + Diphosphate + NAD+ (R00189, EC 6.3.1.5). Catalysed by NAD+ synthase: nadE (GT360_20925).

## Coenzyme A biosynthesis, pantothenate => CoA (module M00120, complete in this genome)
1) Pantothenate => D-4'-Phosphopantothenate. ATP + Pantothenate <=> ADP + D-4'-Phosphopantothenate (R03018, EC 2.7.1.33). Catalysed by type I pantothenate kinase: GT360_13205.
2) D-4'-Phosphopantothenate => (R)-4'-Phosphopantothenoyl-L-cysteine. CTP + D-4'-Phosphopantothenate + L-Cysteine <=> CMP + Diphosphate + (R)-4'-Phosphopantothenoyl-L-cysteine (R04231, EC 6.3.2.5). Catalysed by phosphopantothenoylcysteine decarboxylase / phosphopantothenate---cysteine ligase: coaBC (GT360_01100).
3) (R)-4'-Phosphopantothenoyl-L-cysteine => Pantetheine 4'-phosphate. (R)-4'-Phosphopantothenoyl-L-cysteine <=> Pantetheine 4'-phosphate + CO2 (R03269, EC 4.1.1.36). Catalysed by phosphopantothenoylcysteine decarboxylase / phosphopantothenate---cysteine ligase: coaBC.
4) Pantetheine 4'-phosphate => Dephospho-CoA. ATP + Pantetheine 4'-phosphate <=> Diphosphate + Dephospho-CoA (R03035, EC 2.7.7.3). Catalysed by pantetheine-phosphate adenylyltransferase: coaD (GT360_13650).
5) Dephospho-CoA => CoA. ATP + Dephospho-CoA <=> ADP + CoA (R00130, EC 2.7.1.24). Catalysed by dephospho-CoA kinase: coaE (GT360_12165).

## Biotin biosynthesis, pimeloyl-ACP/CoA => biotin (module M00123, complete in this genome)
1) Pimeloyl-[acyl-carrier protein] => 8-Amino-7-oxononanoate. Pimeloyl-[acyl-carrier protein] + L-Alanine <=> 8-Amino-7-oxononanoate + Acyl-carrier protein + CO2 (R10124, EC 2.3.1.47). Catalysed by 8-amino-7-oxononanoate synthase: bioF (GT360_05010).
2) New starting compound: Pimeloyl-CoA => 8-Amino-7-oxononanoate. Pimeloyl-CoA + L-Alanine <=> 8-Amino-7-oxononanoate + CoA + CO2 (R03210, EC 2.3.1.47). Catalysed by 8-amino-7-oxononanoate synthase: bioF.
3) 8-Amino-7-oxononanoate => 7,8-Diaminononanoate. S-Adenosyl-L-methionine + 8-Amino-7-oxononanoate <=> S-Adenosyl-4-methylthio-2-oxobutanoate + 7,8-Diaminononanoate (R03231, EC 2.6.1.62). Catalysed by adenosylmethionine---8-amino-7-oxononanoate aminotransferase: bioA (GT360_05000).
4) 7,8-Diaminononanoate => Dethiobiotin. ATP + 7,8-Diaminononanoate + CO2 <=> ADP + Orthophosphate + Dethiobiotin (R03182, EC 6.3.3.3). Catalysed by dethiobiotin synthetase: bioD (GT360_05020).
5) Dethiobiotin => Biotin. Dethiobiotin + Sulfur donor + 2 S-Adenosyl-L-methionine + 2 e- + 2 H+ <=> Biotin + 2 L-Methionine + 2 5'-Deoxyadenosine (R01078, EC 2.8.1.6). Catalysed by biotin synthase: bioB (GT360_05005).

## Molybdenum cofactor biosynthesis, GTP => molybdenum cofactor (module M00880, complete in this genome)
1) GTP => (8S)-3',8-Cyclo-7,8-dihydroguanosine 5'-triphosphate. GTP + S-Adenosyl-L-methionine + Reduced acceptor <=> (8S)-3',8-Cyclo-7,8-dihydroguanosine 5'-triphosphate + 5'-Deoxyadenosine + L-Methionine + Acceptor (R09394, EC 4.1.99.22). Catalysed by GTP 3',8-cyclase: moaA (GT360_10210).
2) (8S)-3',8-Cyclo-7,8-dihydroguanosine 5'-triphosphate => Precursor Z. (8S)-3',8-Cyclo-7,8-dihydroguanosine 5'-triphosphate + H2O <=> Precursor Z + Diphosphate (R11372, EC 4.6.1.17). Catalysed by cyclic pyranopterin monophosphate synthase: moaC (GT360_10200).
3) Precursor Z => Molybdopterin. Precursor Z + 2 Thiocarboxy-[sulfur-carrier protein] <=> Molybdopterin + 2 Sulfur-carrier protein (R09395, EC 2.8.1.12). Catalysed by molybdopterin synthase catalytic subunit: moaE (GT360_10190).
4) Molybdopterin => Adenylated molybdopterin. ATP + Molybdopterin <=> Diphosphate + Adenylated molybdopterin (R09726, EC 2.7.7.75). Catalysed by molybdopterin adenylyltransferase: moaB (GT360_10205).
5) Adenylated molybdopterin => Molybdoenzyme molybdenum cofactor. Adenylated molybdopterin + Molybdate <=> Molybdoenzyme molybdenum cofactor + AMP + H2O (R09735, EC 2.10.1.1). Catalysed by molybdopterin molybdotransferase: moeA (GT360_16930), GT360_20120.

## Adenine ribonucleotide biosynthesis, IMP => ADP,ATP (module M00049, complete in this genome)
1) IMP => N6-(1,2-Dicarboxyethyl)-AMP. GTP + IMP + L-Aspartate <=> GDP + Orthophosphate + N6-(1,2-Dicarboxyethyl)-AMP (R01135, EC 6.3.4.4). Catalysed by adenylosuccinate synthase: GT360_01600.
2) N6-(1,2-Dicarboxyethyl)-AMP => AMP. N6-(1,2-Dicarboxyethyl)-AMP <=> Fumarate + AMP (R01083, EC 4.3.2.2). Catalysed by adenylosuccinate lyase: purB (GT360_05145).
3) AMP => ADP. ATP + AMP <=> 2 ADP (R00127, EC 2.7.4.3). Catalysed by adenylate kinase: GT360_04140.
4) ADP => ATP. ATP + NDP <=> ADP + Nucleoside triphosphate (R00331, EC 2.7.4.6). Catalysed by nucleoside-diphosphate kinase: GT360_03190.

## C1-unit interconversion, prokaryotes (module M00140, complete in this genome)
1) Tetrahydrofolate => 5,10-Methylenetetrahydrofolate. 5,10-Methylenetetrahydrofolate + Glycine + H2O <=> Tetrahydrofolate + L-Serine (R00945, EC 2.1.2.1). Catalysed by glycine hydroxymethyltransferase: GT360_03900.
2) 5,10-Methylenetetrahydrofolate <=> 5,10-Methenyltetrahydrofolate. 5,10-Methylenetetrahydrofolate + NADP+ <=> 5,10-Methenyltetrahydrofolate + NADPH (R01220, EC 1.5.1.5). Catalysed by methylenetetrahydrofolate dehydrogenase (NADP+) / methenyltetrahydrofolate cyclohydrolase: folD (GT360_08560).
3) 5,10-Methenyltetrahydrofolate <=> 10-Formyltetrahydrofolate. 5,10-Methenyltetrahydrofolate + H2O <=> 10-Formyltetrahydrofolate + H+ (R01655, EC 3.5.4.9). Catalysed by methylenetetrahydrofolate dehydrogenase (NADP+) / methenyltetrahydrofolate cyclohydrolase: folD.
4) 10-Formyltetrahydrofolate => Tetrahydrofolate. Tetrahydrofolate + Formate + ATP <=> ADP + Orthophosphate + 10-Formyltetrahydrofolate (R00943, EC 6.3.4.3). Catalysed by formate--tetrahydrofolate ligase: GT360_16965.

## Lipoic acid biosynthesis, plants and bacteria, octanoyl-ACP => dihydrolipoyl-E2/H (module M00881, complete in this genome)
1) Octanoyl-[acp] => [Lipoyl-carrier protein E2]-N6-octanoyl-L-lysine. Octanoyl-[acp] + Lipoyl-carrier protein E2 <=> [Lipoyl-carrier protein E2]-N6-octanoyl-L-lysine + Acyl-carrier protein (R12427, EC 2.3.1.181). Catalysed by lipoyl(octanoyl) transferase: lipB (GT360_03920).
2) [Lipoyl-carrier protein E2]-N6-octanoyl-L-lysine => Enzyme N6-(dihydrolipoyl)lysine. [Lipoyl-carrier protein E2]-N6-octanoyl-L-lysine + [Fe-S] cluster scaffold protein carrying a [4Fe-4S]2+ cluster + 2 S-Adenosyl-L-methionine + 2 Reduced [2Fe-2S] ferredoxin + 8 H+ <=> Enzyme N6-(dihydrolipoyl)lysine + [Fe-S] cluster scaffold protein + 2 Hydrogen sulfide + 4 Fe2+ + 2 L-Methionine + 2 5'-Deoxyadenosine + 2 Oxidized [2Fe-2S] ferredoxin (R12423, EC 2.8.1.8). Catalysed by lipoyl synthase: lipA (GT360_03915).
3) From the substrate of step 1: Octanoyl-[acp] => [Glycine cleavage system H]-N6-octanoyl-L-lysine. Octanoyl-[acp] + Glycine cleavage system H <=> [Glycine cleavage system H]-N6-octanoyl-L-lysine + Acyl-carrier protein (R12428, EC 2.3.1.181). Catalysed by lipoyl(octanoyl) transferase: lipB.
4) [Glycine cleavage system H]-N6-octanoyl-L-lysine => Dihydrolipoylprotein. [Glycine cleavage system H]-N6-octanoyl-L-lysine + [Fe-S] cluster scaffold protein carrying a [4Fe-4S]2+ cluster + 2 S-Adenosyl-L-methionine + 2 Reduced [2Fe-2S] ferredoxin + 8 H+ <=> Dihydrolipoylprotein + [Fe-S] cluster scaffold protein + 2 Hydrogen sulfide + 4 Fe2+ + 2 L-Methionine + 2 5'-Deoxyadenosine + 2 Oxidized [2Fe-2S] ferredoxin (R12424, EC 2.8.1.8). Catalysed by lipoyl synthase: lipA.

## Glutathione biosynthesis, glutamate => glutathione (module M00118, complete in this genome)
1) L-Glutamate => gamma-L-Glutamyl-L-cysteine. ATP + L-Glutamate + L-Cysteine <=> ADP + Orthophosphate + gamma-L-Glutamyl-L-cysteine (R00894, EC 6.3.2.2). Catalysed by glutamate---cysteine ligase: GT360_12225.
2) gamma-L-Glutamyl-L-cysteine => Glutathione. ATP + gamma-L-Glutamyl-L-cysteine + Glycine <=> ADP + Orthophosphate + Glutathione (R00497, EC 6.3.2.3). Catalysed by glutathione synthase: gshB (GT360_02165), gshB (GT360_14885).

## Pimeloyl-ACP biosynthesis, BioC-BioH pathway, malonyl-ACP => pimeloyl-ACP (module M00572, partly present)
1) Malonyl-[acyl-carrier protein] => Malonyl-[acp] methyl ester. S-Adenosyl-L-methionine + Malonyl-[acyl-carrier protein] <=> S-Adenosyl-L-homocysteine + Malonyl-[acp] methyl ester (R09543, EC 2.1.1.197). Catalysed by malonyl-CoA O-methyltransferase: bioC (GT360_05015).
2) Malonyl-[acp] methyl ester => 3-Ketoglutaryl-[acp] methyl ester. Malonyl-[acp] methyl ester + Malonyl-[acyl-carrier protein] <=> 3-Ketoglutaryl-[acp] methyl ester + CO2 + Acyl-carrier protein (R10115, EC 2.3.1.179, 2.3.1.41). Catalysed by 3-oxoacyl-[acyl-carrier-protein] synthase I: fabB (GT360_04530); 3-oxoacyl-[acyl-carrier-protein] synthase II: fabF (GT360_04815).
3) 3-Ketoglutaryl-[acp] methyl ester => 3-Hydroxyglutaryl-[acp] methyl ester. 3-Ketoglutaryl-[acp] methyl ester + NADPH + H+ <=> 3-Hydroxyglutaryl-[acp] methyl ester + NADP+ (R10116, EC 1.1.1.100). Catalysed by 3-oxoacyl-[acyl-carrier protein] reductase: fabG (GT360_04805), GT360_18125.
4) 3-Hydroxyglutaryl-[acp] methyl ester => Enoylglutaryl-[acp] methyl ester. 3-Hydroxyglutaryl-[acp] methyl ester <=> Enoylglutaryl-[acp] methyl ester + H2O (R10117, EC 4.2.1.59). Catalysed by 3-hydroxyacyl-[acyl-carrier-protein] dehydratase: fabZ (GT360_10855).
5) Enoylglutaryl-[acp] methyl ester => Glutaryl-[acp] methyl ester. Reaction R10118. No gene is listed for this step.
6) Glutaryl-[acp] methyl ester => 3-Ketopimeloyl-[acp] methyl ester. Glutaryl-[acp] methyl ester + Malonyl-[acyl-carrier protein] <=> 3-Ketopimeloyl-[acp] methyl ester + CO2 + Acyl-carrier protein (R10119, EC 2.3.1.179, 2.3.1.41). Catalysed by 3-oxoacyl-[acyl-carrier-protein] synthase I: fabB; 3-oxoacyl-[acyl-carrier-protein] synthase II: fabF.
7) 3-Ketopimeloyl-[acp] methyl ester => 3-Hydroxypimeloyl-[acp] methyl ester. 3-Ketopimeloyl-[acp] methyl ester + NADPH + H+ <=> 3-Hydroxypimeloyl-[acp] methyl ester + NADP+ (R10120, EC 1.1.1.100). Catalysed by 3-oxoacyl-[acyl-carrier protein] reductase: fabG, GT360_18125.
8) 3-Hydroxypimeloyl-[acp] methyl ester => Enoylpimeloyl-[acp] methyl ester. 3-Hydroxypimeloyl-[acp] methyl ester <=> Enoylpimeloyl-[acp] methyl ester + H2O (R10121, EC 4.2.1.59). Catalysed by 3-hydroxyacyl-[acyl-carrier-protein] dehydratase: fabZ.
9) Enoylpimeloyl-[acp] methyl ester => Pimeloyl-[acyl-carrier protein] methyl ester. Reaction R10122. No gene is listed for this step.
10) Pimeloyl-[acyl-carrier protein] methyl ester => Pimeloyl-[acyl-carrier protein]. Pimeloyl-[acyl-carrier protein] methyl ester + H2O <=> Pimeloyl-[acyl-carrier protein] + Methanol (R09725, EC 3.1.1.85). Catalysed by pimeloyl-[acyl-carrier protein] methyl ester esterase: bioH (GT360_13760).

## Siroheme biosynthesis, glutamyl-tRNA => siroheme (module M00846, partly present)
1) L-Glutamyl-tRNA(Glu) => (S)-4-Amino-5-oxopentanoate. Reaction R04109 (hemA), as in step 2 of module M00121.
2) (S)-4-Amino-5-oxopentanoate => 5-Aminolevulinate. Reaction R02272 (hemL), as in step 3 of module M00121.
3) 5-Aminolevulinate => Porphobilinogen. Reaction R00036 (hemB), as in step 4 of module M00121.
4) Porphobilinogen => Hydroxymethylbilane. Reaction R00084 (hemC), as in step 5 of module M00121.
5) Hydroxymethylbilane => Uroporphyrinogen III. Reaction R03165 (GT360_00730), as in step 6 of module M00121.
6) Uroporphyrinogen III => Precorrin 2. 2 S-Adenosyl-L-methionine + Uroporphyrinogen III <=> 2 S-Adenosyl-L-homocysteine + Precorrin 2 (R03194, EC 2.1.1.107). Catalysed by uroporphyrin-III C-methyltransferase: cobA (GT360_01795), cobA (GT360_09550), cobA (GT360_21245); uroporphyrin-III C-methyltransferase: GT360_00725.
7) Precorrin 2 => Sirohydrochlorin. Precorrin 2 + NAD+ <=> Sirohydrochlorin + NADH + H+ (R03947, EC 1.3.1.76). Catalysed by precorrin-2 dehydrogenase: GT360_07020.
8) Sirohydrochlorin => Siroheme. Reaction R02864. No gene is listed for this step.

## Pantothenate biosynthesis, valine/L-aspartate => pantothenate (module M00119, partly present)
1) L-Valine <=> 3-Methyl-2-oxobutanoic acid. L-Valine + 2-Oxoglutarate <=> 3-Methyl-2-oxobutanoic acid + L-Glutamate (R01214, EC 2.6.1.42). Catalysed by branched-chain amino acid aminotransferase: ilvE (GT360_00270).
2) 3-Methyl-2-oxobutanoic acid => 2-Dehydropantoate. 5,10-Methylenetetrahydrofolate + 3-Methyl-2-oxobutanoic acid + H2O <=> Tetrahydrofolate + 2-Dehydropantoate (R01226, EC 2.1.2.11). Catalysed by 3-methyl-2-oxobutanoate hydroxymethyltransferase: panB (GT360_12030).
3) 2-Dehydropantoate => (R)-Pantoate. (R)-Pantoate + NADP+ <=> 2-Dehydropantoate + NADPH + H+ (R02472, EC 1.1.1.169). Catalysed by 2-dehydropantoate 2-reductase: panE (GT360_03485).
4) New starting compound: L-Aspartate => beta-Alanine. Reaction R00489. No gene is listed for this step.
5) (R)-Pantoate + beta-Alanine => Pantothenate. ATP + (R)-Pantoate + beta-Alanine <=> AMP + Diphosphate + Pantothenate (R02473, EC 6.3.2.1). Catalysed by pantoate--beta-alanine ligase: panC (GT360_12035).

## Further reactions
- Coproporphyrin III => Fe-coproporphyrin III. Fe-coproporphyrin III + 2 H+ <=> Coproporphyrin III + Fe2+ (R11329, EC 4.99.1.9). Catalysed by protoporphyrin/coproporphyrin ferrochelatase: GT360_04145.
- D-Glucose 1-phosphate => UDP-glucose. UTP + D-Glucose 1-phosphate <=> Diphosphate + UDP-glucose (R00289, EC 2.7.7.9). Catalysed by UTP--glucose-1-phosphate uridylyltransferase: galU (GT360_12715), galU (GT360_13505).
- UDP-glucose => UDP-glucuronate. UDP-glucose + H2O + 2 NAD+ <=> UDP-glucuronate + 2 NADH + 2 H+ (R00286, EC 1.1.1.22). Catalysed by UDPglucose 6-dehydrogenase: GT360_13380.
- Thiamin monophosphate => Thiamine. Thiamin monophosphate + H2O <=> Thiamine + Orthophosphate (R02135, EC 3.1.3.1). Catalysed by alkaline phosphatase: GT360_06575.
- 8-Amino-7-(carboxyamino)nonanoate => Dethiobiotin. 8-Amino-7-(carboxyamino)nonanoate + ATP <=> Dethiobiotin + ADP + Orthophosphate (R12934, EC 6.3.3.3). Catalysed by dethiobiotin synthetase: bioD.
- Chorismate => 4-Amino-4-deoxychorismate. Chorismate + L-Glutamine <=> 4-Amino-4-deoxychorismate + L-Glutamate (R01716, EC 2.6.1.85). Catalysed by para-aminobenzoate synthetase component II: GT360_01520; para-aminobenzoate synthetase component I: pabB (GT360_05325).
- 4-Amino-4-deoxychorismate => 4-Aminobenzoate. 4-Amino-4-deoxychorismate <=> 4-Aminobenzoate + Pyruvate (R05553, EC 4.1.3.38). Catalysed by 4-amino-4-deoxychorismate lyase: pabC (GT360_04820).
- Phylloquinone => Phylloquinol. Phylloquinone + NADH + H+ <=> Phylloquinol + NAD+ (R03816, EC 1.6.5.2). Catalysed by NAD(P)H dehydrogenase (quinone): wrbA (GT360_04250); NAD(P)H dehydrogenase (quinone): GT360_08135, GT360_18430.
- Heme => Heme O. Heme + H2O + trans,trans-Farnesyl diphosphate <=> Heme O + Diphosphate (R07411, EC 2.5.1.141). Catalysed by heme o synthase: GT360_21045.
- GTP => 7,8-Dihydroneopterin 3'-triphosphate. GTP + H2O <=> 7,8-Dihydroneopterin 3'-triphosphate + Formate (R00424, EC 3.5.4.16). Catalysed by GTP cyclohydrolase IA: folE.
- 4-Methyl-5-(2-phosphooxyethyl)thiazole + 4-Amino-5-hydroxymethyl-2-methylpyrimidine diphosphate => Thiamin monophosphate. 4-Amino-5-hydroxymethyl-2-methylpyrimidine diphosphate + 4-Methyl-5-(2-phosphooxyethyl)thiazole <=> Diphosphate + Thiamin monophosphate (R03223, EC 2.5.1.3). Catalysed by thiamine-phosphate pyrophosphorylase: thiE, GT360_14480.
- Menaquinone => Menaquinol. Menaquinone + H+ + NADH <=> Menaquinol + NAD+ (R02964, EC 1.6.5.2). Catalysed by NAD(P)H dehydrogenase (quinone): wrbA; NAD(P)H dehydrogenase (quinone): GT360_08135, GT360_18430.
- NAD+ => NADP+. ATP + NAD+ <=> ADP + NADP+ (R00104, EC 2.7.1.23). Catalysed by NAD+ kinase: nadK (GT360_11055).
- Dihydrofolate <=> Folate. Dihydrofolate + NAD+ <=> Folate + NADH + H+ (R02235, EC 1.5.1.3). Catalysed by dihydrofolate reductase: folA.
- Folate => Tetrahydrofolate. Tetrahydrofolate + 2 NAD+ <=> Folate + 2 NADH + 2 H+ (R00937, EC 1.5.1.3). Catalysed by dihydrofolate reductase: folA.
- Tetrahydrofolate <=> THF-L-glutamate. ATP + Tetrahydrofolate + L-Glutamate <=> ADP + Orthophosphate + THF-L-glutamate (R00942, EC 6.3.2.17). Catalysed by dihydrofolate synthase / folylpolyglutamate synthase: folC.
- Folate => Tetrahydrofolate. Tetrahydrofolate + 2 NADP+ <=> Folate + 2 NADPH + 2 H+ (R00940, EC 1.5.1.3). Catalysed by dihydrofolate reductase: folA.
- Dihydrofolate <=> Folate. Dihydrofolate + NADP+ <=> Folate + NADPH + H+ (R02236, EC 1.5.1.3). Catalysed by dihydrofolate reductase: folA.
- Thiamine => 5-(2-Hydroxyethyl)-4-methylthiazole + 4-Amino-5-hydroxymethyl-2-methylpyrimidine. Thiamine + H2O <=> 4-Amino-5-hydroxymethyl-2-methylpyrimidine + 5-(2-Hydroxyethyl)-4-methylthiazole + H+ (R02133, EC 3.5.99.2). Catalysed by thiaminase (transcriptional activator TenA): tenA (GT360_09520).
- 4-Amino-5-hydroxymethyl-2-methylpyrimidine => 4-Amino-2-methyl-5-(phosphooxymethyl)pyrimidine. ATP + 4-Amino-5-hydroxymethyl-2-methylpyrimidine <=> ADP + 4-Amino-2-methyl-5-(phosphooxymethyl)pyrimidine (R03471, EC 2.7.1.49). Catalysed by hydroxymethylpyrimidine/phosphomethylpyrimidine kinase: thiD.
- 5-(2-Hydroxyethyl)-4-methylthiazole => 4-Methyl-5-(2-phosphooxyethyl)thiazole. ATP + 5-(2-Hydroxyethyl)-4-methylthiazole <=> ADP + 4-Methyl-5-(2-phosphooxyethyl)thiazole (R04448, EC 2.7.1.50). Catalysed by hydroxyethylthiazole kinase: thiM (GT360_09515).
- Enzyme N6-(dihydrolipoyl)lysine <=> Enzyme N6-(lipoyl)lysine. Enzyme N6-(dihydrolipoyl)lysine + NAD+ <=> Enzyme N6-(lipoyl)lysine + NADH + H+ (R07618, EC 1.8.1.4). Catalysed by dihydrolipoyl dehydrogenase: lpdA (GT360_12095).
- Pyridoxal <=> Pyridoxal phosphate. ATP + Pyridoxal <=> ADP + Pyridoxal phosphate (R00174, EC 2.7.1.35). Catalysed by pyridoxine kinase: pdxY (GT360_19440).
- L-Methionine => S-Adenosyl-L-methionine. Orthophosphate + Diphosphate + S-Adenosyl-L-methionine <=> ATP + L-Methionine + H2O (R00177, EC 2.5.1.6). Catalysed by S-adenosylmethionine synthetase: metK (GT360_02185).
- Cob(I)alamin => Cobamide coenzyme. ATP + Cob(I)alamin <=> Triphosphate + Cobamide coenzyme (R01492, EC 2.5.1.17). Catalysed by cob(I)alamin adenosyltransferase: cobO.
- Pyridoxine <=> Pyridoxine phosphate. ATP + Pyridoxine <=> ADP + Pyridoxine phosphate (R01909, EC 2.7.1.35). Catalysed by pyridoxine kinase: pdxY.
- L-Cysteine => [Enzyme]-S-sulfanylcysteine. [Enzyme]-cysteine + L-Cysteine <=> [Enzyme]-S-sulfanylcysteine + L-Alanine (R07460, EC 2.8.1.7). Catalysed by cysteine desulfurase: GT360_03150, nifS (GT360_06365).
- 7,8-Dihydrobiopterin => Tetrahydrobiopterin. Tetrahydrobiopterin + NADP+ <=> 7,8-Dihydrobiopterin + NADPH + H+ (R11765, EC 1.5.1.3). Catalysed by dihydrofolate reductase: folA.
- THF-polyglutamate <=> THF-polyglutamate. ATP + THF-polyglutamate(n) + L-Glutamate <=> ADP + Orthophosphate + THF-polyglutamate(n+1) (R04241, EC 6.3.2.17). Catalysed by dihydrofolate synthase / folylpolyglutamate synthase: folC.

## Other genes on the map
- GT360_11535: SCP2 domain-containing protein [K24843]

## Modules complete in this genome
- Riboflavin biosynthesis, plants and bacteria, GTP => riboflavin/FMN/FAD (M00125)
- Tetrahydrofolate biosynthesis, GTP => THF (M00126)
- Thiamine biosynthesis, prokaryotes, AIR (+ DXP/tyrosine) => TMP/TPP (M00127)
- Adenine ribonucleotide biosynthesis, IMP => ADP,ATP (M00049)
- De novo pyrimidine biosynthesis, glutamine (+ PRPP) => UMP (M00051)
- Pyrimidine ribonucleotide biosynthesis, UMP => UDP/UTP,CDP/CTP (M00052)
- C1-unit interconversion, prokaryotes (M00140)
- NAD biosynthesis, aspartate => quinolinate => NAD (M00115)
- Menaquinone biosynthesis, chorismate (+ polyprenyl-PP) => menaquinol (M00116)
- Ubiquinone biosynthesis, prokaryotes, chorismate (+ polyprenyl-PP) => ubiquinol (M00117)
- Glutathione biosynthesis, glutamate => glutathione (M00118)
- Coenzyme A biosynthesis, pantothenate => CoA (M00120)
- Heme biosynthesis, plants and bacteria, glutamate => heme (M00121)
- Cobalamin biosynthesis, cobyrinate a,c-diamide => cobalamin (M00122)
- Biotin biosynthesis, pimeloyl-ACP/CoA => biotin (M00123)
- Pyridoxal phosphate biosynthesis, erythrose-4P => pyridoxal-P (M00124)
- Lipoic acid biosynthesis, plants and bacteria, octanoyl-ACP => dihydrolipoyl-E2/H (M00881)
- Molybdenum cofactor biosynthesis, GTP => molybdenum cofactor (M00880)
- Ubiquinone biosynthesis, O2-independent, prokaryotes, chorismate (+ polyprenyl-PP) => ubiquinol (M00989)
